Cysteine and methionine metabolism in Shewanella frigidimarina NCIMB 400
Subsystem of KBase model GCF_000014705.1, a genome-scale metabolic model of Shewanella frigidimarina NCIMB 400. It holds 18 reactions and 16 genes.
The model file names no subsystems; reactions are grouped by the subsystem or pathway that their identifiers have in BiGG, VMH, KEGG or MetaCyc, so a group may be only a fragment of its pathway.

1. acetyl-CoA:L-serine O-acetyltransferase (rxn00423_c0), EC 2.3.1.30
   Acetyl-CoA + L-Serine → CoA + O-Acetyl-L-serine  (cytosol)
   Genes: cysE

2. O3-acetyl-L-serine:hydrogen-sulfide 2-amino-2-carboxyethyltransferase (rxn00649_c0), EC 2.5.1.47, 2.5.1.65
   H2S + O-Acetyl-L-serine → Acetate + L-Cysteine  (cytosol)
   Genes: cysK

3. O-Acetyl-L-homoserine succinate-lyase (adding cysteine) (rxn02302_c0), EC 2.5.1.48
   L-Cysteine + O-Acetyl-L-homoserine ⇌ Acetate + H+ + Cystathionine  (cytosol)
   Genes: metB

4. L-Cysteine hydrogen-sulfide-lyase (deaminating; pyruvate-forming) (rxn00566_c0), EC 4.1.99.1, 4.4.1.1, 4.4.1.28
   H2O + L-Cysteine → NH3 + Pyruvate + H+ + H2S  (cytosol)
   Genes: SFRI_RS08355

5. O4-succinyl-L-homoserine:hydrogen sulfide S-(3-amino-3-carboxypropyl)transferase (rxn05957_c0), EC 2.5.1.-, 2.5.1.48
   H2S + O-Succinyl-L-homoserine → Succinate + Homocysteine  (cytosol)
   Genes: SFRI_RS16305

6. 5-Methyltetrahydropteroyltri-L-glutamate:L-homocysteine S-methyltransferase (rxn03052_c0), EC 2.1.1.14
   Homocysteine + 5-Methyltetrahydropteroyltri-L-glutamate ⇌ L-Methionine + Tetrahydropteroyltri-L-glutamate  (cytosol)
   Genes: SFRI_RS18395

7. ATP:L-methionine S-adenosyltransferase (rxn00126_c0), EC 2.5.1.6
   H2O + ATP + L-Methionine → Phosphate + PPi + S-Adenosyl-L-methionine + H+  (cytosol)
   Genes: metK

8. S-adenosyl-L-methionine carboxy-lyase [(5-deoxy-5-adenosyl)(3-aminopropyl)methylsulfonium-forming] (rxn00127_c0), EC 4.1.1.50
   S-Adenosyl-L-methionine + H+ → CO2 + S-Adenosylmethioninamine  (cytosol)
   Genes: SFRI_RS08760

9. S-Adenosylmethioninamine:putrescine 3-aminopropyltransferase (rxn01406_c0), EC 2.5.1.16
   Putrescine + S-Adenosylmethioninamine → H+ + 5-Methylthioadenosine + Spermidine  (cytosol)
   Genes: SFRI_RS16835

10. Methylthioadenosine methylthioribohydrolase (rxn01021_c0), EC 3.2.2.16, 3.2.2.9
   H2O + 5-Methylthioadenosine ⇌ Adenine + 5-Methylthio-D-ribose  (cytosol)
   Genes: SFRI_RS15330

11. S-methyl-5'-thioadenosine:phosphate S-methyl-5-thio-alpha-D-ribosyl-transferase (rxn01022_c0), EC 2.4.2.28
   Phosphate + 5-Methylthioadenosine ⇌ Adenine + methylthioribose-1-phosphate  (cytosol)
   Genes: SFRI_RS18765 and SFRI_RS16340

12. S-Adenosyl-L-homocysteine homocysteinylribohydrolase (rxn00143_c0), EC 3.2.2.9
   H2O + S-Adenosyl-homocysteine ⇌ Adenine + S-Ribosylhomocysteine  (cytosol)
   Genes: SFRI_RS15330

13. L-methionine:oxidized-thioredoxin S-oxidoreductase (rxn06077_c0), EC 1.8.4.13, 1.8.4.14
   H2O + L-Methionine + trdox ⇌ L-Methionine S-oxide + trdrd  (cytosol)
   Genes: msrA and SFRI_RS07655 and msrA

14. O-acetyl-L-homoserine acetate-lyase (L-homocysteine forming) (rxn06078_c0)
   H2S2O3 + O-Acetyl-L-homoserine + trdrd → Acetate + H+ + Sulfite + Homocysteine + trdox  (cytosol)
   Genes: SFRI_RS16305

15. 5-Methyltetrahydrofolate:L-homocysteine S-methyltransferase (rxn00693_c0), EC 2.1.1.13
   Homocysteine + 5-Methyltetrahydrofolate ⇌ L-Methionine + Tetrahydrofolate  (cytosol)
   Genes: metH

16. O-acetyl-L-homoserine:hydrogen sulfide S-(3-amino-3-carboxypropyl)transferase (rxn00952_c0), EC 2.5.1.49, 4.2.99.10
   H2S + O-Acetyl-L-homoserine → Acetate + Homocysteine  (cytosol)
   Genes: SFRI_RS16305

17. Succinyl-CoA:L-homoserine O-succinyltransferase (rxn01304_c0), EC 2.3.1.46
   Succinyl-CoA + L-Homoserine → CoA + O-Succinyl-L-homoserine  (cytosol)
   Genes: metA

18. O-Succinyl-L-homoserine succinate-lyase (deaminating; 2-oxobutanoate-forming) (rxn00740_c0), EC 2.5.1.48, 4.3.1.-
   H2O + O-Succinyl-L-homoserine → NH3 + Succinate + H+ + 2-Oxobutyrate  (cytosol)
   Genes: metB